A KEGG organism pathway
Organism: Streptomyces coralus (Prokaryotes > Bacteria > Actinomycetota > Streptomyces) (part 1 of 2)
Genes are placed on KEGG's reference pathway by orthology. The organism may not use every step.

Reaction sequence 1
1) Cob(II)yrinate a,c diamide => Adenosyl cobyrinate a,c diamide. 2 ATP + 2 Cob(II)yrinate a,c diamide + [Reduced NADPH---hemoprotein reductase] <=> 2 Triphosphate + 2 Adenosyl cobyrinate a,c diamide + [Oxidized NADPH---hemoprotein reductase] (R12184, EC 2.5.1.17). Catalysed by cob(I)alamin adenosyltransferase: QU709_12690; cob(I)alamin adenosyltransferase: cobO (QU709_33970).
2) Adenosyl cobyrinate a,c diamide => Adenosyl cobyrinate hexaamide. Adenosyl cobyrinate a,c diamide + 4 L-Glutamine + 4 ATP + 4 H2O <=> Adenosyl cobyrinate hexaamide + 4 L-Glutamate + 4 Orthophosphate + 4 ADP (R05225, EC 6.3.5.10). Catalysed by adenosylcobyric acid synthase: QU709_33985.
3) Adenosyl cobyrinate hexaamide => Adenosyl cobinamide. ATP + Adenosyl cobyrinate hexaamide + (R)-1-Aminopropan-2-ol <=> ADP + Orthophosphate + Adenosyl cobinamide (R07302, EC 6.3.1.10). Catalysed by adenosylcobinamide-phosphate synthase: QU709_33990.
4) Adenosyl cobinamide => Adenosyl cobinamide phosphate. Adenosyl cobinamide + ATP <=> Adenosyl cobinamide phosphate + ADP (R05221, EC 2.7.1.156). Catalysed by adenosylcobinamide kinase / adenosylcobinamide-phosphate guanylyltransferase: QU709_31915. Alternatively: Adenosyl cobinamide + GTP <=> Adenosyl cobinamide phosphate + GDP (R06558, EC 2.7.1.156). Catalysed by adenosylcobinamide kinase / adenosylcobinamide-phosphate guanylyltransferase: QU709_31915.
  Alternative to steps 3-4: Adenosyl cobyrinate hexaamide => Adenosyl cobinamide phosphate. Adenosyl cobyrinate hexaamide + D-1-Aminopropan-2-ol O-phosphate + ATP <=> Adenosyl cobinamide phosphate + ADP + Orthophosphate (R06529, EC 6.3.1.10). Catalysed by adenosylcobinamide-phosphate synthase: QU709_33990.
5) Adenosyl cobinamide phosphate => Adenosine-GDP-cobinamide. Adenosyl cobinamide phosphate + GTP <=> Adenosine-GDP-cobinamide + Diphosphate (R05222, EC 2.7.7.62). Catalysed by adenosylcobinamide kinase / adenosylcobinamide-phosphate guanylyltransferase: QU709_31915.
6) New starting compound: Dimethylbenzimidazole => N1-(5-Phospho-alpha-D-ribosyl)-5,6-dimethylbenzimidazole. Nicotinate D-ribonucleotide + Dimethylbenzimidazole <=> Nicotinate + N1-(5-Phospho-alpha-D-ribosyl)-5,6-dimethylbenzimidazole + H+ (R04148, EC 2.4.2.21). Catalysed by nicotinate-nucleotide--dimethylbenzimidazole phosphoribosyltransferase: cobT (QU709_31905), cobT (QU709_35890).
7) N1-(5-Phospho-alpha-D-ribosyl)-5,6-dimethylbenzimidazole => alpha-Ribazole. N1-(5-Phospho-alpha-D-ribosyl)-5,6-dimethylbenzimidazole + H2O <=> alpha-Ribazole + Orthophosphate (R04594, EC 3.1.3.73). Catalysed by ribonuclease H / adenosylcobalamin/alpha-ribazole phosphatase: QU709_31090.
8) Adenosine-GDP-cobinamide + alpha-Ribazole => Cobamide coenzyme. Cobamide coenzyme + GMP <=> Adenosine-GDP-cobinamide + alpha-Ribazole (R05223, EC 2.7.8.26). Catalysed by adenosylcobinamide-GDP ribazoletransferase: QU709_31890.

Reaction sequence 2
1) L-Glutamyl-tRNA(Glu) => (S)-4-Amino-5-oxopentanoate. L-Glutamyl-tRNA(Glu) + NADPH + H+ <=> (S)-4-Amino-5-oxopentanoate + tRNA(Glu) + NADP+ (R04109, EC 1.2.1.70). Catalysed by glutamyl-tRNA reductase: QU709_17770.
2) (S)-4-Amino-5-oxopentanoate => 5-Aminolevulinate. 5-Aminolevulinate <=> (S)-4-Amino-5-oxopentanoate (R02272, EC 5.4.3.8). Catalysed by glutamate-1-semialdehyde 2,1-aminomutase: hemL (QU709_17435).
3) 5-Aminolevulinate => Porphobilinogen. 2 5-Aminolevulinate <=> Porphobilinogen + 2 H2O (R00036, EC 4.2.1.24). Catalysed by porphobilinogen synthase: hemB (QU709_17750).
4) Porphobilinogen => Hydroxymethylbilane. 4 Porphobilinogen + H2O <=> Hydroxymethylbilane + 4 Ammonia (R00084, EC 2.5.1.61). Catalysed by hydroxymethylbilane synthase: hemC (QU709_17765), hemC (QU709_43610).
5) Hydroxymethylbilane => Uroporphyrinogen III. Hydroxymethylbilane <=> Uroporphyrinogen III + H2O (R03165, EC 4.2.1.75). Catalysed by uroporphyrinogen-III synthase: QU709_26230; uroporphyrinogen III methyltransferase / synthase: QU709_17760.
6) Uroporphyrinogen III => Coproporphyrinogen III. Uroporphyrinogen III <=> Coproporphyrinogen III + 4 CO2 (R03197, EC 4.1.1.37). Catalysed by uroporphyrinogen decarboxylase: hemE (QU709_09310).
7) Coproporphyrinogen III => Coproporphyrin III. Coproporphyrinogen III + 3 Oxygen <=> Coproporphyrin III + 3 Hydrogen peroxide (R04178, EC 1.3.3.15). Catalysed by protoporphyrinogen/coproporphyrinogen III oxidase: hemG (QU709_09285).
8) Coproporphyrin III => Fe-coproporphyrin III. Fe-coproporphyrin III + 2 H+ <=> Coproporphyrin III + Fe2+ (R11329, EC 4.99.1.9). Catalysed by protoporphyrin/coproporphyrin ferrochelatase: QU709_10085.
9) Fe-coproporphyrin III => Heme. Fe-coproporphyrin III + 2 Hydrogen peroxide <=> Heme + 2 CO2 + 4 H2O (R11522, EC 1.3.98.5). Catalysed by hydrogen peroxide-dependent heme synthase: QU709_09280.

Reaction sequence 3
1) L-Glutamyl-tRNA(Glu) => (S)-4-Amino-5-oxopentanoate. Reaction R04109 (QU709_17770), as in step 1 of reaction sequence 2.
2) (S)-4-Amino-5-oxopentanoate => 5-Aminolevulinate. Reaction R02272 (hemL), as in step 2 of reaction sequence 2.
3) 5-Aminolevulinate => Porphobilinogen. Reaction R00036 (hemB), as in step 3 of reaction sequence 2.
4) Porphobilinogen => Hydroxymethylbilane. Reaction R00084 (hemC), as in step 4 of reaction sequence 2.
5) Hydroxymethylbilane => Uroporphyrinogen III. Reaction R03165 (QU709_26230, QU709_17760), as in step 5 of reaction sequence 2.
6) Uroporphyrinogen III => Precorrin 2. 2 S-Adenosyl-L-methionine + Uroporphyrinogen III <=> 2 S-Adenosyl-L-homocysteine + Precorrin 2 (R03194, EC 2.1.1.107). Catalysed by uroporphyrin-III C-methyltransferase / precorrin-2 dehydrogenase / sirohydrochlorin ferrochelatase: cobA (QU709_35895); uroporphyrinogen III methyltransferase / synthase: QU709_17760.
7) Precorrin 2 => Sirohydrochlorin. Precorrin 2 + NAD+ <=> Sirohydrochlorin + NADH + H+ (R03947, EC 1.3.1.76). Catalysed by uroporphyrin-III C-methyltransferase / precorrin-2 dehydrogenase / sirohydrochlorin ferrochelatase: cobA.
8) Sirohydrochlorin => Siroheme. Siroheme + 2 H+ <=> Fe2+ + Sirohydrochlorin (R02864, EC 4.99.1.4). Catalysed by uroporphyrin-III C-methyltransferase / precorrin-2 dehydrogenase / sirohydrochlorin ferrochelatase: cobA.

Reaction sequence 4
1) Chorismate => 3-[(1-Carboxyvinyl)oxy]benzoate. Chorismate <=> 3-[(1-Carboxyvinyl)oxy]benzoate + H2O (R10666, EC 4.2.1.151). Catalysed by chorismate dehydratase: QU709_17175.
2) 3-[(1-Carboxyvinyl)oxy]benzoate => 6-Amino-6-deoxyfutalosine. S-Adenosyl-L-methionine + 3-[(1-Carboxyvinyl)oxy]benzoate + H2O <=> 6-Amino-6-deoxyfutalosine + L-Methionine + HCO3- (R10667, EC 2.5.1.120). Catalysed by aminodeoxyfutalosine synthase: mqnE (QU709_17295).
3) 6-Amino-6-deoxyfutalosine => Futalosine. 6-Amino-6-deoxyfutalosine + H2O <=> Futalosine + Ammonia (R10695, EC 3.5.4.40). Catalysed by aminodeoxyfutalosine deaminase: QU709_11075.
4) Futalosine => Dehypoxanthine futalosine. Futalosine + H2O <=> Dehypoxanthine futalosine + Hypoxanthine (R08587, EC 3.2.2.26). Catalysed by futalosine hydrolase: QU709_23510.
5) Dehypoxanthine futalosine => Cyclic dehypoxanthine futalosine. Dehypoxanthine futalosine + S-Adenosyl-L-methionine <=> Cyclic dehypoxanthine futalosine + 5'-Deoxyadenosine + L-Methionine (R08588, EC 1.21.98.1). Catalysed by cyclic dehypoxanthinyl futalosine synthase: mqnC (QU709_17160).
6) Cyclic dehypoxanthine futalosine => 1,4-Dihydroxy-6-naphthoate. Cyclic dehypoxanthine futalosine <=> 1,4-Dihydroxy-6-naphthoate + Glycerone (R08589, EC 4.1.99.29). Catalysed by 5,8-dihydroxy-2-naphthoate synthase: QU709_23505.

Reaction sequence 5
1) UMP <=> UDP. ATP + UMP <=> ADP + UDP (R00158, EC 2.7.4.22). Catalysed by uridylate kinase: pyrH (QU709_11200).
2) UDP <=> UTP. ATP + UDP <=> ADP + UTP (R00156, EC 2.7.4.6). Catalysed by nucleoside-diphosphate kinase: ndk (QU709_28280).
3) UTP => CTP. ATP + UTP + Ammonia <=> ADP + Orthophosphate + CTP (R00571, EC 6.3.4.2). Catalysed by CTP synthase: QU709_34400. Alternatively: ATP + UTP + L-Glutamine + H2O <=> ADP + Orthophosphate + CTP + L-Glutamate (R00573, EC 6.3.4.2). Catalysed by CTP synthase: QU709_34400.
4) CTP <=> CDP. ATP + CDP <=> ADP + CTP (R00570, EC 2.7.4.6). Catalysed by nucleoside-diphosphate kinase: ndk.

Reaction sequence 6
1) L-Aspartate => Iminoaspartate. L-Aspartate + Oxygen <=> Iminoaspartate + Hydrogen peroxide (R00481, EC 1.4.3.16). Catalysed by L-aspartate oxidase: QU709_18080.
2) Iminoaspartate => Quinolinate. Quinolinate + 2 H2O + Orthophosphate <=> Iminoaspartate + Glycerone phosphate (R04292, EC 2.5.1.72). Catalysed by quinolinate synthase: nadA (QU709_31965).
3) Quinolinate => Nicotinate D-ribonucleotide. Nicotinate D-ribonucleotide + Diphosphate + CO2 <=> Quinolinate + 5-Phospho-alpha-D-ribose 1-diphosphate (R03348, EC 2.4.2.19). Catalysed by nicotinate-nucleotide pyrophosphorylase (carboxylating): nadC (QU709_18075).
4) Nicotinate D-ribonucleotide => Deamino-NAD+. ATP + Nicotinate D-ribonucleotide <=> Diphosphate + Deamino-NAD+ (R03005, EC 2.7.7.18). Catalysed by nicotinate-nucleotide adenylyltransferase: nadD (QU709_28490).
5) Deamino-NAD+ => NAD+. ATP + Deamino-NAD+ + L-Glutamine + H2O <=> AMP + Diphosphate + NAD+ + L-Glutamate (R00257, EC 6.3.5.1). Catalysed by NAD+ synthase (glutamine-hydrolysing): QU709_31530.

Reaction sequence 7
1) L-Valine <=> 3-Methyl-2-oxobutanoic acid. L-Valine + 2-Oxoglutarate <=> 3-Methyl-2-oxobutanoic acid + L-Glutamate (R01214, EC 2.6.1.42). Catalysed by branched-chain amino acid aminotransferase: QU709_11720, QU709_35960.
2) 3-Methyl-2-oxobutanoic acid => 2-Dehydropantoate. 5,10-Methylenetetrahydrofolate + 3-Methyl-2-oxobutanoic acid + H2O <=> Tetrahydrofolate + 2-Dehydropantoate (R01226, EC 2.1.2.11). Catalysed by 3-methyl-2-oxobutanoate hydroxymethyltransferase: panB (QU709_31380).
3) 2-Dehydropantoate => (R)-Pantoate. (R)-Pantoate + NADP+ <=> 2-Dehydropantoate + NADPH + H+ (R02472, EC 1.1.1.169). Catalysed by 2-dehydropantoate 2-reductase: QU709_06325, QU709_30675.
4) New starting compound: L-Aspartate => beta-Alanine. L-Aspartate <=> beta-Alanine + CO2 (R00489, EC 4.1.1.11). Catalysed by aspartate 1-decarboxylase: QU709_03750, QU709_14155.
5) (R)-Pantoate + beta-Alanine => Pantothenate. ATP + (R)-Pantoate + beta-Alanine <=> AMP + Diphosphate + Pantothenate (R02473, EC 6.3.2.1). Catalysed by pantoate--beta-alanine ligase: panC (QU709_18085).

Reaction sequence 8
1) Pantothenate => D-4'-Phosphopantothenate. ATP + Pantothenate <=> ADP + D-4'-Phosphopantothenate (R03018, EC 2.7.1.33). Catalysed by type I pantothenate kinase: coaA (QU709_16365); type III pantothenate kinase: QU709_18070.
2) D-4'-Phosphopantothenate => (R)-4'-Phosphopantothenoyl-L-cysteine. CTP + D-4'-Phosphopantothenate + L-Cysteine <=> CMP + Diphosphate + (R)-4'-Phosphopantothenoyl-L-cysteine (R04231, EC 6.3.2.5). Catalysed by phosphopantothenoylcysteine decarboxylase / phosphopantothenate---cysteine ligase: coaBC (QU709_36345).
3) (R)-4'-Phosphopantothenoyl-L-cysteine => Pantetheine 4'-phosphate. (R)-4'-Phosphopantothenoyl-L-cysteine <=> Pantetheine 4'-phosphate + CO2 (R03269, EC 4.1.1.36). Catalysed by phosphopantothenoylcysteine decarboxylase / phosphopantothenate---cysteine ligase: coaBC.
4) Pantetheine 4'-phosphate => Dephospho-CoA. ATP + Pantetheine 4'-phosphate <=> Diphosphate + Dephospho-CoA (R03035, EC 2.7.7.3). Catalysed by pantetheine-phosphate adenylyltransferase: coaD (QU709_11415).
5) Dephospho-CoA => CoA. ATP + Dephospho-CoA <=> ADP + CoA (R00130, EC 2.7.1.24). Catalysed by dephospho-CoA kinase: coaE (QU709_32910).

Reaction sequence 9
1) Pimeloyl-[acyl-carrier protein] => 8-Amino-7-oxononanoate. Pimeloyl-[acyl-carrier protein] + L-Alanine <=> 8-Amino-7-oxononanoate + Acyl-carrier protein + CO2 (R10124, EC 2.3.1.47). Catalysed by 8-amino-7-oxononanoate synthase: QU709_02440, QU709_37545.
2) New starting compound: Pimeloyl-CoA => 8-Amino-7-oxononanoate. Pimeloyl-CoA + L-Alanine <=> 8-Amino-7-oxononanoate + CoA + CO2 (R03210, EC 2.3.1.47). Catalysed by 8-amino-7-oxononanoate synthase: QU709_02440, QU709_37545.
3) 8-Amino-7-oxononanoate => 7,8-Diaminononanoate. S-Adenosyl-L-methionine + 8-Amino-7-oxononanoate <=> S-Adenosyl-4-methylthio-2-oxobutanoate + 7,8-Diaminononanoate (R03231, EC 2.6.1.62). Catalysed by adenosylmethionine---8-amino-7-oxononanoate aminotransferase: QU709_37535.
4) 7,8-Diaminononanoate => Dethiobiotin. ATP + 7,8-Diaminononanoate + CO2 <=> ADP + Orthophosphate + Dethiobiotin (R03182, EC 6.3.3.3). Catalysed by dethiobiotin synthetase: bioD (QU709_37530).
5) Dethiobiotin => Biotin. Dethiobiotin + Sulfur donor + 2 S-Adenosyl-L-methionine + 2 e- + 2 H+ <=> Biotin + 2 L-Methionine + 2 5'-Deoxyadenosine (R01078, EC 2.8.1.6). Catalysed by biotin synthase: bioB (QU709_37540).

Reaction sequence 10
1) IMP => N6-(1,2-Dicarboxyethyl)-AMP. GTP + IMP + L-Aspartate <=> GDP + Orthophosphate + N6-(1,2-Dicarboxyethyl)-AMP (R01135, EC 6.3.4.4). Catalysed by adenylosuccinate synthase: QU709_19000.
2) N6-(1,2-Dicarboxyethyl)-AMP => AMP. N6-(1,2-Dicarboxyethyl)-AMP <=> Fumarate + AMP (R01083, EC 4.3.2.2). Catalysed by adenylosuccinate lyase: purB (QU709_37390).
3) AMP => ADP. ATP + AMP <=> 2 ADP (R00127, EC 2.7.4.3). Catalysed by adenylate kinase: QU709_16450.
4) ADP => ATP. ATP + NDP <=> ADP + Nucleoside triphosphate (R00331, EC 2.7.4.6). Catalysed by nucleoside-diphosphate kinase: ndk.

Reaction sequence 11
1) Octanoyl-[acp] => [Lipoyl-carrier protein E2]-N6-octanoyl-L-lysine. Octanoyl-[acp] + Lipoyl-carrier protein E2 <=> [Lipoyl-carrier protein E2]-N6-octanoyl-L-lysine + Acyl-carrier protein (R12427, EC 2.3.1.181). Catalysed by lipoyl(octanoyl) transferase: lipB (QU709_31780).
2) [Lipoyl-carrier protein E2]-N6-octanoyl-L-lysine => Enzyme N6-(dihydrolipoyl)lysine. [Lipoyl-carrier protein E2]-N6-octanoyl-L-lysine + [Fe-S] cluster scaffold protein carrying a [4Fe-4S]2+ cluster + 2 S-Adenosyl-L-methionine + 2 Reduced [2Fe-2S] ferredoxin + 8 H+ <=> Enzyme N6-(dihydrolipoyl)lysine + [Fe-S] cluster scaffold protein + 2 Hydrogen sulfide + 4 Fe2+ + 2 L-Methionine + 2 5'-Deoxyadenosine + 2 Oxidized [2Fe-2S] ferredoxin (R12423, EC 2.8.1.8). Catalysed by lipoyl synthase: lipA (QU709_31775).
3) From the substrate of step 1: Octanoyl-[acp] => [Glycine cleavage system H]-N6-octanoyl-L-lysine. Octanoyl-[acp] + Glycine cleavage system H <=> [Glycine cleavage system H]-N6-octanoyl-L-lysine + Acyl-carrier protein (R12428, EC 2.3.1.181). Catalysed by lipoyl(octanoyl) transferase: lipB.
4) [Glycine cleavage system H]-N6-octanoyl-L-lysine => Dihydrolipoylprotein. [Glycine cleavage system H]-N6-octanoyl-L-lysine + [Fe-S] cluster scaffold protein carrying a [4Fe-4S]2+ cluster + 2 S-Adenosyl-L-methionine + 2 Reduced [2Fe-2S] ferredoxin + 8 H+ <=> Dihydrolipoylprotein + [Fe-S] cluster scaffold protein + 2 Hydrogen sulfide + 4 Fe2+ + 2 L-Methionine + 2 5'-Deoxyadenosine + 2 Oxidized [2Fe-2S] ferredoxin (R12424, EC 2.8.1.8). Catalysed by lipoyl synthase: lipA.

Reaction sequence 12 (genes listed for only part of it)
1) Uroporphyrinogen III => Precorrin 2. Reaction R03194 (cobA, QU709_17760), as in step 6 of reaction sequence 3.
2) Precorrin 2 => Sirohydrochlorin. Reaction R03947 (cobA), as in step 7 of reaction sequence 3.
3) Sirohydrochlorin => Cobalt-sirohydrochlorin. Sirohydrochlorin + Cobalt ion <=> Cobalt-sirohydrochlorin + 2 H+ (R05807, EC 4.99.1.3). Catalysed by sirohydrochlorin cobaltochelatase: QU709_33930.
4) Cobalt-sirohydrochlorin => Cobalt-factor III. Cobalt-sirohydrochlorin + S-Adenosyl-L-methionine <=> Cobalt-factor III + S-Adenosyl-L-homocysteine (R05808, EC 2.1.1.151). Catalysed by precorrin-2/cobalt-factor-2 C20-methyltransferase: cobI (QU709_33960).
5) Cobalt-factor III => Cobalt-precorrin 4. S-Adenosyl-L-methionine + Cobalt-factor III + Reduced acceptor <=> S-Adenosyl-L-homocysteine + Cobalt-precorrin 4 + Acceptor (R11580, EC 2.1.1.272). Catalysed by cobalt-precorrin 5A hydrolase / cobalt-factor III methyltransferase / precorrin-3B C17-methyltransferase: cobJ (QU709_33940).
6) Cobalt-precorrin 4 => Cobalt-precorrin 5A. Cobalt-precorrin 4 + S-Adenosyl-L-methionine <=> Cobalt-precorrin 5A + S-Adenosyl-L-homocysteine (R05810, EC 2.1.1.271). Catalysed by precorrin-4/cobalt-precorrin-4 C11-methyltransferase: cobM (QU709_33950).
7) Cobalt-precorrin 5A => Cobalt-precorrin 5B. Cobalt-precorrin 5A + H2O <=> Cobalt-precorrin 5B + Acetaldehyde (R07772, EC 3.7.1.12). Catalysed by cobalt-precorrin 5A hydrolase / cobalt-factor III methyltransferase / precorrin-3B C17-methyltransferase: cobJ.
8) Cobalt-precorrin 5B => Cobalt-precorrin 6. Reaction R07773. No gene is listed for this step.
9) Cobalt-precorrin 6 => Cobalt-dihydro-precorrin 6. Cobalt-precorrin 6 + NADH + H+ <=> Cobalt-dihydro-precorrin 6 + NAD+ (R05812, EC 1.3.1.106). Catalysed by precorrin-6A/cobalt-precorrin-6A reductase: QU709_04230.
10) Cobalt-dihydro-precorrin 6 => Cobalt-precorrin 7. Cobalt-dihydro-precorrin 6 + S-Adenosyl-L-methionine <=> Cobalt-precorrin 7 + S-Adenosyl-L-homocysteine + CO2 (R07774, EC 2.1.1.196). Catalysed by precorrin-6B C5,15-methyltransferase / cobalt-precorrin-6B C5,C15-methyltransferase: cbiE (QU709_33945), cbiE (QU709_35885).
11) Cobalt-precorrin 7 => Cobalt-precorrin 8. Cobalt-precorrin 7 + S-Adenosyl-L-methionine <=> Cobalt-precorrin 8 + S-Adenosyl-L-homocysteine (R07775, EC 2.1.1.289). Catalysed by precorrin-6B C5,15-methyltransferase / cobalt-precorrin-6B C5,C15-methyltransferase: cbiE.
12) Cobalt-precorrin 8 <=> Cobyrinate (R05814, EC 5.4.99.60). Catalysed by precorrin-8X/cobalt-precorrin-8 methylmutase: QU709_33935.
13) Cobyrinate => Cob(II)yrinate a,c diamide. Cobyrinate + 2 L-Glutamine + 2 ATP + 2 H2O <=> Cob(II)yrinate a,c diamide + 2 L-Glutamate + 2 ADP + 2 Orthophosphate (R05815, EC 6.3.5.11). Catalysed by cobyrinic acid a,c-diamide synthase: QU709_33965.

Reaction sequence 13 (genes listed for only part of it)
1) Uroporphyrinogen III => Precorrin 2. Reaction R03194 (cobA, QU709_17760), as in step 6 of reaction sequence 3.
2) Precorrin 2 => Precorrin 3A. S-Adenosyl-L-methionine + Precorrin 2 <=> S-Adenosyl-L-homocysteine + Precorrin 3A + H+ (R03948, EC 2.1.1.130). Catalysed by precorrin-2/cobalt-factor-2 C20-methyltransferase: cobI.
3) Precorrin 3A => Precorrin 3B. Reaction R05217. No gene is listed for this step.
4) Precorrin 3B => Precorrin 4. S-Adenosyl-L-methionine + Precorrin 3B <=> S-Adenosyl-L-homocysteine + Precorrin 4 (R05180, EC 2.1.1.131). Catalysed by cobalt-precorrin 5A hydrolase / cobalt-factor III methyltransferase / precorrin-3B C17-methyltransferase: cobJ.
5) Precorrin 4 => Precorrin 5. S-Adenosyl-L-methionine + Precorrin 4 <=> S-Adenosyl-L-homocysteine + Precorrin 5 (R05181, EC 2.1.1.133). Catalysed by precorrin-4/cobalt-precorrin-4 C11-methyltransferase: cobM.
6) Precorrin 5 => Precorrin 6X. Precorrin 6X + Acetate + S-Adenosyl-L-homocysteine <=> Precorrin 5 + S-Adenosyl-L-methionine + H2O (R05219, EC 2.1.1.152). Catalysed by precorrin-6A synthase: cobF (QU709_04220).
7) Precorrin 6X => Precorrin 6Y. Precorrin 6Y + NADP+ <=> Precorrin 6X + NADPH + H+ (R05150, EC 1.3.1.54). Catalysed by precorrin-6A/cobalt-precorrin-6A reductase: QU709_04230.
8) Precorrin 6Y => Precorrin 8X. 2 S-Adenosyl-L-methionine + Precorrin 6Y <=> 2 S-Adenosyl-L-homocysteine + Precorrin 8X + CO2 (R05149, EC 2.1.1.132). Catalysed by precorrin-6B C5,15-methyltransferase / cobalt-precorrin-6B C5,C15-methyltransferase: cbiE.
9) Precorrin 8X <=> Hydrogenobyrinate (R05177, EC 5.4.99.61). Catalysed by precorrin-8X/cobalt-precorrin-8 methylmutase: QU709_33935.
10) Hydrogenobyrinate => Hydrogenobyrinate a,c diamide. Hydrogenobyrinate + 2 L-Glutamine + 2 ATP + 2 H2O <=> Hydrogenobyrinate a,c diamide + 2 Orthophosphate + 2 L-Glutamate + 2 ADP (R05224, EC 6.3.5.9). Catalysed by cobyrinic acid a,c-diamide synthase: QU709_33965.
11) Hydrogenobyrinate a,c diamide => Cob(II)yrinate a,c diamide. Hydrogenobyrinate a,c diamide + Cobalt ion + ATP + H2O <=> Cob(II)yrinate a,c diamide + Orthophosphate + ADP + H+ (R05227, EC 6.6.1.2). Catalysed by cobaltochelatase CobN: cobN (QU709_33980).

Reaction sequence 14 (genes listed for only part of it)
1) L-Glutamate => L-Glutamyl-tRNA(Glu). tRNA(Glu) + L-Glutamate + ATP <=> L-Glutamyl-tRNA(Glu) + Diphosphate + AMP (R05578, EC 6.1.1.17). Catalysed by glutamyl-tRNA synthetase: gltX (QU709_11565), gltX (QU709_38335).
2) L-Glutamyl-tRNA(Glu) => (S)-4-Amino-5-oxopentanoate. Reaction R04109 (QU709_17770), as in step 1 of reaction sequence 2.
3) (S)-4-Amino-5-oxopentanoate => 5-Aminolevulinate. Reaction R02272 (hemL), as in step 2 of reaction sequence 2.
4) 5-Aminolevulinate => Porphobilinogen. Reaction R00036 (hemB), as in step 3 of reaction sequence 2.
5) Porphobilinogen => Hydroxymethylbilane. Reaction R00084 (hemC), as in step 4 of reaction sequence 2.
6) Hydroxymethylbilane => Uroporphyrinogen III. Reaction R03165 (QU709_26230, QU709_17760), as in step 5 of reaction sequence 2.
7) Uroporphyrinogen III => Coproporphyrinogen III. Reaction R03197 (hemE), as in step 6 of reaction sequence 2.
8) Coproporphyrinogen III => Protoporphyrinogen IX. Reaction R03220 or R06895. No gene is listed for this step.
9) Protoporphyrinogen IX => Protoporphyrin. Protoporphyrinogen IX + 3 Oxygen <=> Protoporphyrin + 3 Hydrogen peroxide (R03222, EC 1.3.3.4). Catalysed by protoporphyrinogen/coproporphyrinogen III oxidase: hemG.
10) Protoporphyrin => Heme. Protoporphyrin + Fe2+ <=> Heme + 2 H+ (R00310, EC 4.98.1.1). Catalysed by protoporphyrin/coproporphyrin ferrochelatase: QU709_10085.

Reaction sequence 15 (genes listed for only part of it)
1) GTP => 2,5-Diamino-6-(5-phospho-D-ribosylamino)pyrimidin-4(3H)-one. GTP + 4 H2O <=> Formate + 2,5-Diamino-6-(5-phospho-D-ribosylamino)pyrimidin-4(3H)-one + 2 Orthophosphate (R00425, EC 3.5.4.25). Catalysed by GTP cyclohydrolase II: ribA (QU709_05985), ribA (QU709_22295); 3,4-dihydroxy 2-butanone 4-phosphate synthase / GTP cyclohydrolase II: QU709_36510.
2) 2,5-Diamino-6-(5-phospho-D-ribosylamino)pyrimidin-4(3H)-one => 5-Amino-6-(5'-phosphoribosylamino)uracil. Reaction R03459. No gene is listed for this step.
3) 5-Amino-6-(5'-phosphoribosylamino)uracil => 5-Amino-6-(5'-phospho-D-ribitylamino)uracil. Reaction R03458. No gene is listed for this step.
4) 5-Amino-6-(5'-phospho-D-ribitylamino)uracil => 5-Amino-6-(1-D-ribitylamino)uracil. 5-Amino-6-(5'-phospho-D-ribitylamino)uracil + H2O <=> 5-Amino-6-(1-D-ribitylamino)uracil + Orthophosphate (R07280, EC 3.1.3.104). Catalysed by FMN hydrolase / 5-amino-6-(5-phospho-D-ribitylamino)uracil phosphatase: QU709_20045.

The pathway described above: Biosynthesis of cofactors - Streptomyces coralus
KEGG pathway scoa01240
Class: Pathway map
